Cardiolipin Biosynthesis CL(12:0/i-12:0/i-12:0/22:0) (PW194619)

Organism: Homo sapiens
Category: Metabolic

Summary:
Cardiolipin (CL) is an important component of the inner mitochondrial membrane where it constitutes about 20% of the total lipid composition. It is essential for the optimal function of numerous enzymes that are involved in mitochondrial energy metabolism (Wikipedia). Cardiolipin biosynthesis occurs mainly in the mitochondria, but there also exists an alternative synthesis route for CDP-diacylglycerol that takes place in the endoplasmic reticulum. This second route may supplement this pathway. All membrane-localized enzymes are coloured dark green in the image. First, dihydroxyacetone phosphate (or glycerone phosphate) from glycolysis is used by the cytosolic enzyme glycerol-3-phosphate dehydrogenase [NAD(+)] to synthesize sn-glycerol 3-phosphate. Second, the mitochondrial outer membrane enzyme glycerol-3-phosphate acyltransferase esterifies an acyl-group to the sn-1 position of sn-glycerol 3-phosphate to form 1-acyl-sn-glycerol 3-phosphate (lysophosphatidic acid or LPA). Third, the enzyme 1-acyl-sn-glycerol-3-phosphate acyltransferase converts LPA into phosphatidic acid (PA or 1,2-diacyl-sn-glycerol 3-phosphate) by esterifying an acyl-group to the sn-2 position of the glycerol backbone. PA is then transferred to the inner mitochondrial membrane to continue cardiolipin synthesis. Fourth, magnesium-dependent phosphatidate cytidylyltransferase catalyzes the conversion of PA into CDP-diacylglycerol. Fifth, CDP-diacylglycerol--glycerol-3-phosphate 3-phosphatidyltransferase synthesizes phosphatidylglycerophosphate (PGP). Sixth, phosphatidylglycerophosphatase and protein-tyrosine phosphatase dephosphorylates PGP to form phosphatidylglycerol (PG). Last, cardiolipin synthase catalyzes the synthesis of cardiolipin by transferring a phosphatidyl group from a second CDP-diacylglycerol to PG. It requires a divalent metal cation cofactor.

Reactions among these elements:
1. Dihydroxyacetone phosphate + NADH => Glycerol 3-phosphate + NAD; catalyst: Glycerol-3-phosphate dehydrogenase [NAD(+)], cytoplasmic (GPD1)
2. Lauroyl-CoA + Glycerol 3-phosphate => Coenzyme A + LysoPA(12:0/0:0); catalyst: Glycerol-3-phosphate acyltransferase (GPAM), glycerol-3-phosphate acyltransferase

Proteins:
Glycerol-3-phosphate dehydrogenase [NAD(+)], cytoplasmic (GPD1, P21695); 1-Acyl-sn-glycerol-3-phosphate acyltransferase epsilon (AGPAT5, Q9NUQ2); Phosphatidate cytidylyltransferase 2 (CDS2, O95674); CDP-diacylglycerol--glycerol-3-phosphate 3-phosphatidyltransferase, mitochondrial (PGS1, Q32NB8); Phosphatidylglycerophosphatase and protein-tyrosine phosphatase 1 (PTPMT1, Q8WUK0); Cardiolipin synthase (CRLS1, Q9UJA2); Glycerol-3-phosphate acyltransferase

Genes in the diagram:
GPAM

Metabolites:
Coenzyme A; Cytidine monophosphate; Cytidine triphosphate; Dihydroxyacetone phosphate; Glycerol 3-phosphate; Hydrogen Ion; Isododecanoyl-CoA; Lauroyl-CoA; LysoPA(12:0/0:0); NAD; NADH; PG(16:0/16:0); Phosphate; Pyrophosphate; Water

References:
PMID 16678169, PMID 21173190, PMID 22409430, PMID 18238778, PMID 16460752